Fatty acid oxidation in Homo sapiens (part 3 of 3)
Subsystem of blankName (saracardoso/Metabolic_Models), a genome-scale metabolic model of Homo sapiens. It holds 455 reactions and 65 genes.

- (5Z,8Z,11Z,14Z,17Z)-eicosapentaenoyl-CoA + H+ + malonyl-CoA => CO2 + CoA + 3-oxo-docosa-7,10,13,16,19-all-cis-pentaenoyl-CoA in the endoplasmic reticulum. RE3120R (EC 1.2.1.48), encoded by ELOVL5 or ELOVL1 or ELOVL6 or ELOVL2. PMID 10970790.
- H+ + NADPH + 3-oxo-docosa-7,10,13,16,19-all-cis-pentaenoyl-CoA <=> NADP+ + 3(S)-hydroxy-docosa-7,10,13,16,19-all-cis-pentaenoyl-CoA in the endoplasmic reticulum. RE3121R (EC 6.2.1.24), encoded by ELOVL1. PMID 10970790.
- 3(S)-hydroxy-docosa-7,10,13,16,19-all-cis-pentaenoyl-CoA <=> H2O + 2-trans-7,10,13,16,19-all-cis-docosahexaenoyl-CoA in the endoplasmic reticulum. RE3122R (EC 1.2.1.48), encoded by ELOVL1. PMID 10970790.
- H+ + NADPH + 2-trans-7,10,13,16,19-all-cis-docosahexaenoyl-CoA <=> (7Z,10Z,13Z,16Z,19Z)-docosapentaenoyl-CoA + NADP+ in the endoplasmic reticulum. RE3119R (EC 1.14.11.18), encoded by ELOVL1. PMID 10970790.
- (4Z,7Z,10Z,13Z,16Z,19Z)-docosahexaenoyl-CoA + 3 H+ + NADPH => (7Z,10Z,13Z,16Z)-docosatetraenoyl-CoA + NADP+ in the cytosol. RE3147C, no gene assigned. PMID 10970790. Closed in the default model.
- (7Z,10Z,13Z,16Z)-docosatetraenoyl-CoA + malonyl-CoA => 3-oxo-tetracosa-9,12,15,18,21-all-cis-pentaenoyl-CoA + CO2 + CoA + H+ in the cytosol. RE3148C, encoded by ELOVL5 or ELOVL4 or ELOVL6 or ELOVL2. PMID 10970790.
- (4Z,7Z,10Z,13Z,16Z,19Z)-docosahexaenoyl-CoA + 3 H+ + NADPH <=> (7Z,10Z,13Z,16Z)-docosatetraenoyl-CoA + NADP+ in the endoplasmic reticulum. RE3147R, encoded by ELOVL1. PMID 10970790.
- H+ + linoleoyl-CoA + malonyl-CoA => CO2 + CoA + 3-oxoeicosa-cis,cis-11,14-dienoyl-CoA in the endoplasmic reticulum. RE3161R, encoded by ELOVL5 or ELOVL1 or ELOVL6 or ELOVL2. PMID 10970790.
- H+ + NADPH + 3-oxoeicosa-cis,cis-11,14-dienoyl-CoA <=> NADP+ + (3S)-hydroxy-eicosa-cis,cis-11,14-dienoyl-CoA in the endoplasmic reticulum. RE3162R, encoded by ELOVL1. PMID 10970790.
- (3S)-hydroxy-eicosa-cis,cis-11,14-dienoyl-CoA <=> H2O + trans,cis,cis-2,11,14-eicosatrienoyl-CoA in the endoplasmic reticulum. RE3163R, encoded by ELOVL1. PMID 10970790.
- H+ + NADPH + trans,cis,cis-2,11,14-eicosatrienoyl-CoA <=> (11Z,14Z)-eicosadienoyl-CoA + NADP+ in the endoplasmic reticulum. RE3164R, encoded by ELOVL1. PMID 10970790.
- dihomo-gamma-linolenoyl-CoA + H+ + malonyl-CoA => CO2 + CoA + 3-oxo-docosa-cis,cis,cis-10,13,16-trienoyl-CoA in the endoplasmic reticulum. RE3165R, encoded by ELOVL5 or ELOVL1 or ELOVL6 or ELOVL2. PMID 10970790.
- H+ + NADPH + 3-oxo-docosa-cis,cis,cis-10,13,16-trienoyl-CoA <=> NADP+ + 3(S)-hydroxy-10,13,16-all-cis-docosatrienoyl-CoA in the endoplasmic reticulum. RE3166R (EC 6.2.1.3), encoded by ELOVL1. PMID 10970790.
- 3(S)-hydroxy-10,13,16-all-cis-docosatrienoyl-CoA <=> H2O + trans,cis,cis,cis-2,10,13,16-docosatetraenoyl-CoA in the endoplasmic reticulum. RE3167R (EC 1.3.1.70), encoded by ELOVL1. PMID 10970790.
- H+ + NADPH + trans,cis,cis,cis-2,10,13,16-docosatetraenoyl-CoA <=> 10,13,16-docosatrienoyl-CoA + NADP+ in the endoplasmic reticulum. RE3168R (EC 2.3.1.16), encoded by ELOVL1. PMID 10970790.
- tiglyl-CoA [mitochondria] <=> tiglyl-CoA [cytosol]. Transport of 2-Methylcrotonoyl Coenzyme A into Cytosol, encoded by DBI. PMID 20511713, 11859412, 16908521, 8001684.
- (R)-3-hydroxybutanoyl-CoA [mitochondria] <=> (R)-3-hydroxybutanoyl-CoA [cytosol]. Transport of (R)-3-Hydroxybutanoyl Coenzyme A into Cytosol, encoded by DBI. PMID 20511713, 11859412, 16908521, 8001684.
- Decenoyl Carnitine [cytosol] => Decenoyl Carnitine [extracellular]. Transport of Decenoyl Carnitine into Extra Cellular Space, no gene assigned. PMID 19720082. Closed in the default model.
- O-butanoylcarnitine [cytosol] => O-butanoylcarnitine [extracellular]. Transport of Butyryl Carnitine into the Extra Cellular Space (EC 1.1.1.62), no gene assigned. PMID 19720082.
- Octenoyl Carnitine [cytosol] => Octenoyl Carnitine [extracellular]. Transport of Octenoyl Carnitine into the Extra Cellular Space, no gene assigned. PMID 12828998. Closed in the default model.
- L-octanoylcarnitine [cytosol] => L-octanoylcarnitine [extracellular]. Transport of Octanoyl Carnitine into the Extra Cellular Space, no gene assigned. PMID 19720082. Closed in the default model.
- decanoic acid [cytosol] <=> decanoic acid [endoplasmic reticulum]. Transport of Decanoate (N-C10:0) into the E.R. by Diffusion, no gene assigned. PMID 20086080, 16829065, 19801636, 10446294.
- H+ + NADPH + O2 + decanoic acid => H2O + NADP+ + W-Hydroxydecanoicacid in the endoplasmic reticulum. Fatty Acid Omega Oxidation (Mc10->W-Ohmc10), Endoplasmatic Reticulum, encoded by CYP4F2 and CYP4F3.
- W-Hydroxydecanoicacid [endoplasmic reticulum] <=> W-Hydroxydecanoicacid [cytosol]. Transport of W-Hydroxydecanoic Acid by Diffusion, no gene assigned. PMID 10331655, 11478366.
- H2O + 2 NAD+ + W-Hydroxydecanoicacid => 3 H+ + 2 NADH + Sebacicacid in the cytosol. Fatty Acid Omega Oxidation (W-Ohmc10->Dc10), encoded by ALDH3A2 and ADH5.
- ATP + CoA + Sebacicacid => AMP + PPi + Sebacoyl Coenzyme A in the cytosol. Activation of Sebacic Acidd, no gene assigned. PMID 16103133. Closed in the default model.
- Sebacicacid [peroxisome] <=> Sebacicacid [cytosol]. Transport of Sebacic Acid into Cytosol (Diffusion), no gene assigned. PMID 20086080, 16829065, 19801636, 10446294.
- Dodecenoyl Carnitine [cytosol] => Dodecenoyl Carnitine [extracellular]. Transport of Dodecenoyl Carnitine into Extra Cellular Space, no gene assigned. PMID 20026021. Closed in the default model.
- Decadienoyl Carnitine [cytosol] => Decadienoyl Carnitine [extracellular]. Transport of Decadienoyl Carnitine into the Extra Cellular Space, no gene assigned. PMID 21215187. Closed in the default model.
- ATP [cytosol] + cis-erucic acid [extracellular] + CoA [cytosol] => AMP [cytosol] + PPi [cytosol] + 13-Docosenoyl Coenzyme A [cytosol]. Absorption Or Uptake of 13-Docosenoic Acid into Cells, encoded by SLC27A5 or SLC27A6 or SLC27A1 or SLC27A2 or SLC27A3 or SLC27A4. PMID 16868315, 17901542, 16357361, 17495600.
- behenic acid [cytosol] => behenic acid [endoplasmic reticulum]. Transport of Docosanoic Acid by Diffusion, no gene assigned. PMID 10331655, 11478365. Closed in the default model.
- behenic acid + 2 H+ + 3 NADPH + 3 O2 => 4 H2O + 3 NADP+ + Docosanedioicacid in the endoplasmic reticulum. Fatty Acid Omega Oxidation by Hydroxylases (C22->C22Dc), Endoplasmatic Reticulum, encoded by CYP4F2 and CYP4F3. PMID 15716582, 19783438. Closed in the default model.
- Docosanedioicacid [endoplasmic reticulum] => Docosanedioicacid [cytosol]. Transport of Docosanedioic Acid by Diffusion, no gene assigned. PMID 10331655, 11478366. Closed in the default model.
- Docosanedioicacid [cytosol] <=> Docosanedioicacid [extracellular]. Excretion of Docosanedioic Acid, no gene assigned. PMID 15716582.
- behenic acid + NADPH + O2 => H2O + NADP+ + W-Hydroxydocosanoicacid in the endoplasmic reticulum. Fatty Acid Omega Oxidation (C22->W-Ohc22), Endoplasmatic Reticulum, encoded by CYP4F2 and CYP4F3. PMID 15716582, 19783438.
- W-Hydroxydocosanoicacid [endoplasmic reticulum] <=> W-Hydroxydocosanoicacid [cytosol]. Transport of W-Hydroxydocosanoic Acid by Diffusion, no gene assigned. PMID 10331655, 11478366.
- H2O + 2 NAD+ + W-Hydroxydocosanoicacid => 2 H+ + 2 NADH + Docosanedioicacid in the cytosol. Fatty Acid Omega Oxidation (W-Ohc22->C22Dc), encoded by ALDH3A2 and ADH5. PMID 15716582.
- (2E)-decenoyl-CoA + CoA + H2O + NAD+ => acetyl-CoA + H+ + NADH + octanoyl-CoA in the peroxisome. Fatty Acid Beta Oxidation (C10:1->C8:0), Peroxisomal, encoded by ACAA1 and EHHADH and HSD17B4. PMID 20558530.
- (2E)-dodecenoyl-CoA + CoA + H2O + NAD+ => acetyl-CoA + decanoyl-CoA + H+ + NADH in the peroxisome. Fatty Acid Beta Xoidation (C12:1->C10), Peroxisomal, encoded by ACAA1 and EHHADH and HSD17B4. PMID 10709653, 11296696, 11330072, 16766224.
- 2-hydroxyphytanoyl-CoA + H2O + NADP+ => formyl-CoA + 2 H+ + NADPH + pristanic acid in the peroxisome. Fatty Acid Alpha Oxidation (2-Hydroxyphytanoyl Coenzyme A) (NADP), Peroxisomal, encoded by ALDH3A2 and HACL1. PMID 11356164, 8144536.
- 2-hydroxyphytanoyl-CoA + H2O + NAD+ => formyl-CoA + 2 H+ + NADH + pristanic acid in the peroxisome. Fatty Acid Alpha Oxidation (2-Hydroxyphytanoyl Coenzyme A) (NAD), Peroxisomal, encoded by ALDH3A2 and HACL1. PMID 11591435.
- H+ + NADPH + O2 + palmitate => H2O + NADP+ + 16-hydroxyhexadecanoic acid in the endoplasmic reticulum. Fatty Acid Omega Oxidation (C16->W-Ohc16), Endoplasmatic Reticulum, encoded by CYP4F2 and CYP4F3. PMID 4703570, 9827430, 15060085. Closed in the default model.
- 16-hydroxyhexadecanoic acid [endoplasmic reticulum] => 16-hydroxyhexadecanoic acid [cytosol]. Transport of W-Hydroxypalmitic Acid by Diffusion, no gene assigned. PMID 10331655, 11478366. Closed in the default model.
- 16-hydroxyhexadecanoic acid + H2O + 2 NAD+ => 3 H+ + 2 NADH + Hexadecanediocacid in the cytosol. Fatty Acid Omega Oxidation (W-Ohc16->C16Dc), encoded by ALDH3A2 and ADH5. PMID 15060085, 4062873.
- Hexadecanediocacid [cytosol] <=> Hexadecanediocacid [endoplasmic reticulum]. Transport of Hexadecanedioc Acid by Diffusion, no gene assigned. PMID 10331655, 11478366.
- ATP + CoA + Hexadecanediocacid => AMP + PPi + Hexadecanedioyl Coenzyme A in the endoplasmic reticulum. Fatty Acid Activation (C16Dc), Endoplasmatic Reticulum, encoded by ACSL5. PMID 15060085, 4062873.
- Hexadecanedioyl Coenzyme A [endoplasmic reticulum] <=> Hexadecanedioyl Coenzyme A [cytosol]. Transport of Hexadecanedioyl Coa, encoded by DBI. PMID 20511713, 11859412, 16908521, 8001684.
- Hexadecanedioyl Coenzyme A [endoplasmic reticulum] => Hexadecanedioyl Coenzyme A [peroxisome]. Transport of Hexadecanedioyl Coa, encoded by DBI. PMID 20511713, 11859412, 16908521, 8001684.
- CoA + H2O + NAD+ + O2 + Hexadecanedioyl Coenzyme A => acetyl-CoA + H+ + H2O2 + NADH + Tetradecanedioyl Coenzyme A in the peroxisome. Fatty Acid Beta Oxidation (C16Dc->C14Dc), Peroxisomal, encoded by ACAA1 and EHHADH and HSD17B4 and ACOX1. PMID 15060085, 9827430.
- CoA + H2O + NAD+ + O2 + Tetradecanedioyl Coenzyme A => acetyl-CoA + H+ + H2O2 + NADH + Dodecanedioyl Coenzyme A in the peroxisome. Fatty Acid Beta Oxidation (C14Dc->C12Dc), Peroxisomal, encoded by ACAA1 and EHHADH and HSD17B4 and ACOX1. PMID 15060085, 9827430, 12651823.
- H2O + Dodecanedioyl Coenzyme A => CoA + H+ + Dodecanedioic Acid in the peroxisome. Thioesterification of Dodecanedioyl Coenzyme A for Release into Cytosol, encoded by ACOT8. PMID 15007068, 18538142, 16141203.
- Dodecanedioic Acid [peroxisome] <=> Dodecanedioic Acid [cytosol]. Transport of Dodecanedioic Acid by Diffusion, no gene assigned. PMID 20086080, 16829065, 19801636, 10446294.
- ATP + CoA + Dodecanedioic Acid => AMP + PPi + Dodecanedioyl Coenzyme A in the cytosol. Activation of Dodecanedioic Acid, no gene assigned. PMID 16103133. Closed in the default model.
- CoA + H2O + NAD+ + O2 + Dodecanedioyl Coenzyme A => acetyl-CoA + H+ + H2O2 + NADH + Sebacoyl Coenzyme A in the peroxisome. Fatty Acid Beta Oxidation (C12Dc->C10Dc), Peroxisomal, encoded by ACAA1 and EHHADH and HSD17B4 and ACOX1. PMID 15060085, 9827430, 20543534.
- CoA + H2O + NAD+ + O2 + Sebacoyl Coenzyme A => acetyl-CoA + H+ + H2O2 + NADH + Suberyl Coenzyme A in the peroxisome. Fatty Acid Beta Oxidation (C10Dc->C8Dc), encoded by ACAA1 and EHHADH and HSD17B4 and ACOX1. PMID 15060085, 9827430.
- CoA + H2O + NAD+ + O2 + Suberyl Coenzyme A => acetyl-CoA + H+ + H2O2 + NADH + Adipoyl Coenzyme A in the peroxisome. Fatty Acid Beta Oxidation (C8Dc->C6Dc), Peroxisomal, encoded by ACAA1 and EHHADH and HSD17B4 and ACOX1. PMID 15060085, 9827430.
- L-carnitine + Adipoyl Coenzyme A <=> CoA + Adipoyl Carnitine in the peroxisome. Production of Adipoyl Carnitine, encoded by CROT. PMID 15060085, 18264800, 20560540.
- H2O + Adipoyl Coenzyme A => CoA + H+ + Adipic Acid in the peroxisome. Thioesterification of Adipoyl Coenzyme A for Release into Cytosol, encoded by ACOT8. PMID 15007068, 18538142, 16141203.
- Adipic Acid [peroxisome] <=> Adipic Acid [cytosol]. Transport into Cytosol (Diffusion), no gene assigned. PMID 20086080, 16829065, 19801636, 10446294.
- ATP + CoA + Adipic Acid => AMP + PPi + Adipoyl Coenzyme A in the cytosol. Activation of Adipic Acid for Formation of Adipoyl Carnitine, no gene assigned. PMID 16103133. Closed in the default model.
- CoA + H2O + NAD+ + O2 + Adipoyl Coenzyme A => acetyl-CoA + H+ + H2O2 + NADH + succinyl-CoA in the peroxisome. Fatty Acid Beta Oxidation (C6Dc->C4Dc), Peroxisomal, encoded by ACAA1 and EHHADH and HSD17B4 and ACOX1. PMID 15060085, 9827430.
- L-carnitine + succinyl-CoA => CoA + Succinyl Carnitine in the peroxisome. Production of Succinyl Carnitine, encoded by CROT. PMID 15060085, 18264800, 20560540. Closed in the default model.
- Succinyl Carnitine [peroxisome] => Succinyl Carnitine [cytosol]. Transport of Succinyl Carnitine into Cytosol, encoded by SLC25A20. PMID 18264800. Closed in the default model.
- H2O + succinyl-CoA => CoA + H+ + succinate in the peroxisome. Thioesterification of Succinyl Coenzyme A for Release into Cytosol, encoded by ACOT8 or ACOT4. PMID 15007068, 18538142, 16141203.
- H2O + O2 + Adipoyl Coenzyme A => H2O2 + 3-Hydroxy-Adipoyl Coenzyme A in the peroxisome. Formation of 3-Hydroxy-Adipoyl Coa (EC 1.3.3.6, 4.2.1.17), encoded by (EHHADH and ACOX1) or (ECH1 and ACOX1). PMID 2739576.
- H2O + 3-Hydroxy-Adipoyl Coenzyme A => CoA + H+ + 3-Hydroxy-Adipate in the peroxisome. Formation of 3-Hydroxy-Adipate, no gene assigned. PMID 2739576.
- H2O + Suberyl Coenzyme A => CoA + H+ + Suberic Acid in the peroxisome. Thioesterification of Suberyl Coenzyme A for Release into Cytosol, encoded by ACOT8. PMID 15007068, 18538142, 16141203.
- Suberic Acid [peroxisome] <=> Suberic Acid [cytosol]. Transport of Suberic Acid into Cytosol (Diffusion), no gene assigned. PMID 20086080, 16829065, 19801636, 10446294.
- ATP + CoA + Suberic Acid => AMP + PPi + Suberyl Coenzyme A in the cytosol. Activation of Suberic Acid for Formation of Suberyl Carnitine, no gene assigned. PMID 16103133. Closed in the default model.
- L-carnitine + Suberyl Coenzyme A <=> CoA + Suberyl Carnitine in the peroxisome. Production of Suberyl Carnitine, encoded by CROT. PMID 15060085, 18264800, 20560540.
- H2O + O2 + Suberyl Coenzyme A => H2O2 + 3-Hydoxy-Suberyl Coenzyme A in the peroxisome. Formation of 3-Hydoxy-Suberyl Coa (EC 1.3.3.6, 4.2.1.17), encoded by (EHHADH and ACOX1) or (ECH1 and ACOX1).
- H2O + 3-Hydoxy-Suberyl Coenzyme A => CoA + H+ + 3-Hydoxy-Suberic Acid in the peroxisome. Formation of 3-Hydoxy-Suberic Acid, no gene assigned.
- L-carnitine + Sebacoyl Coenzyme A <=> CoA + Sebacoyl Carnitine in the peroxisome. Production of Sebacoyl Carnitine, encoded by CROT. PMID 15060085, 18264800, 20560540.
- H2O + Sebacoyl Coenzyme A => CoA + H+ + Sebacicacid in the peroxisome. Thioesterification of Sebacoylcoa for Release into Cytosol, encoded by ACOT8. PMID 15007068, 18538142, 16141203.
- H2O + O2 + Sebacoyl Coenzyme A => H2O2 + 3-Hydroxy-Sebacoyl Coenzyme A in the peroxisome. Formation of 3-Hydroxy-Sebacoyl Coa (EC 1.3.3.6, 4.2.1.17), encoded by (EHHADH and ACOX1) or (ECH1 and ACOX1). PMID 8295400, 14708889, 1444166.
- H2O + 3-Hydroxy-Sebacoyl Coenzyme A => CoA + H+ + 3-Hydroxy-Sebacic Acid in the peroxisome. Formation of 3-Hydroxy-Sebacic Acid, no gene assigned. PMID 8295400, 14708889, 1444166.
- L-carnitine + Dodecanedioyl Coenzyme A <=> CoA + Dodecanedioyl Carnitine in the peroxisome. Production of Dodecanedioyl Carnitine, encoded by CROT. PMID 15060085, 18264800, 20560540.
- CoA + FAD + H2O + heptadecanoyl-CoA + NAD+ => acetyl-CoA + FADH2 + H+ + NADH + pentadecanoyl-CoA in the mitochondria. Fatty Acid Beta Oxidation (C17->C15), Mitochondrial, encoded by ACADVL and HADHA and HADHB. PMID 18391478.
- 6 CoA + 6 FAD + 6 H2O + 6 NAD+ + pentadecanoyl-CoA => 6 acetyl-CoA + 6 FADH2 + 6 H+ + 6 NADH + propanoyl-CoA in the mitochondria. Beta Oxidation of Long Chain Fatty Acid (Odd Chain) (EC 1.3.99.3), encoded by ACADM or ACADS. PMID 2565344.
- CoA + FAD + H2O + NAD+ + pentadecanoyl-CoA => acetyl-CoA + FADH2 + H+ + NADH + Tridecanoyl Coenzyme A in the mitochondria. Fatty Acid Beta Oxidation (C15->C13), Mitochondrial, encoded by ACADVL and HADHA and HADHB. PMID 18391478.
- CoA + FAD + H2O + NAD+ + Tridecanoyl Coenzyme A => acetyl-CoA + FADH2 + H+ + NADH + Undecanoyl Coenzyme A in the mitochondria. Fatty Acid Beta Oxidation (C13->C11), Mitochondrial, encoded by ACADVL and HADHA and HADHB. PMID 18391478.
- CoA + FAD + H2O + NAD+ + Undecanoyl Coenzyme A => acetyl-CoA + FADH2 + H+ + NADH + Nonanoyl Coenzyme A in the mitochondria. Fatty Acid Beta Oxidation (C11->C9), Mitochondrial, encoded by ACADM and ECHS1 and HADH and ACAA2. PMID 18391478.
- CoA + FAD + H2O + NAD+ + Nonanoyl Coenzyme A => acetyl-CoA + FADH2 + H+ + NADH + Heptanoyl Coenzyme A in the mitochondria. Fatty Acid Beta Oxidation (C9->C7), Mitochondrial, encoded by ACADM and ECHS1 and HADH and ACAA2. PMID 18391478.
- CoA + FAD + H2O + NAD+ + Heptanoyl Coenzyme A => acetyl-CoA + FADH2 + H+ + NADH + Pentanoyl Coenzyme A in the mitochondria. Fatty Acid Beta Oxidation (C7->C5), Mitochondrial, encoded by ACADM and ECHS1 and HADH and ACAA2. PMID 18391478.
- CoA + FAD + H2O + NAD+ + Pentanoyl Coenzyme A => acetyl-CoA + FADH2 + H+ + NADH + propanoyl-CoA in the mitochondria. Fatty Acid Beta Oxidation (C5->C3), Mitochondrial, encoded by ACADS and ECHS1 and HADH and ACAA2. PMID 10200137.
- CoA + FAD + H2O + linoleoyl-CoA + NAD+ => acetyl-CoA + FADH2 + H+ + NADH + 7,10-Hexadecadienoyl Coenzyme A in the mitochondria. Fatty Acid Beta Oxidation (C18:2->C16:2), Mitochondrial, encoded by ACADVL and HADHA and HADHB.
- CoA + FAD + H2O + NAD+ + 7,10-Hexadecadienoyl Coenzyme A => acetyl-CoA + FADH2 + H+ + NADH + 5,8-Tetradecadienoyl Coenzyme A in the mitochondria. Fatty Acid Beta Oxidation (C16:2->C14:2), Mitochondrial, encoded by ACADVL and HADHA and HADHB. PMID 20195903, 20490924, 17143551.
- FAD + H2O + linoleoyl-CoA => FADH2 + 3-Hydroxyoctadecadienoyl Coenzyme A in the mitochondria. Fatty Acid Beta Oxidation (C18:2->C18:2Oh), Mitochondrial, encoded by ACADVL and HADHA. PMID 9510849.
- 3-Hydroxyoctadecadienoyl Coenzyme A [mitochondria] <=> 3-Hydroxyoctadecadienoyl Coenzyme A [cytosol]. Transport of 3-Hydroxyoctadecadienoyl Coenzyme A from Mitochondria into Cytosol, encoded by DBI. PMID 20511713, 11859412, 16908521, 8001684.
- (4Z,7Z,10Z,13Z,16Z)-docosapentaenoyl-CoA + FAD => FADH2 + 2,4,7,10,13,16-Docosahexenoyl Coenzyme A in the mitochondria. Fatty Acid Beta Oxidation (C22:5->C22:6), Mitochondrial, encoded by ACADVL. PMID 17374501.
- H+ + NADPH + 2,4,7,10,13,16-Docosahexenoyl Coenzyme A => NADP+ + 3,7,10,13,16-Docosapentenoyl Coenzyme A in the mitochondria. Fatty Acid Beta Oxidation (C22:6->C22:5), Mitochondrial, encoded by DECR1. PMID 7818482.
- 3,7,10,13,16-Docosapentenoyl Coenzyme A => 2,7,10,13,16-Docosapentenoyl Coenzyme A in the mitochondria. Isomerization (C22:5), Mitochondrial, encoded by ECI1. PMID 15351645.
- CoA + H2O + NAD+ + 2,7,10,13,16-Docosapentenoyl Coenzyme A => acetyl-CoA + H+ + NADH + 5,8,11,14-Eicosatetraenoyl Coenzyme A in the mitochondria. Fatty Acid Beta Oxidation (C22:5->C20:4), Mitochondrial, encoded by HADHA and HADHB. PMID 20195903, 20490924, 17143551.
- CoA + FAD + H2O + NAD+ + 5,8,11,14-Eicosatetraenoyl Coenzyme A => acetyl-CoA + FADH2 + H+ + NADH + 3,6,9,12-Octadecatetraenoyl Coenzyme A in the mitochondria. Fatty Acid Beta Oxidation (C20:4->C18:4), Mitochondrial, encoded by ACADVL and HADHA and HADHB. PMID 20195903, 20490924, 17143551.
- 3,6,9,12-Octadecatetraenoyl Coenzyme A => 2,6,9,12-Octadecatetraenoyl Coenzyme A in the mitochondria. Isomerization of (C18:4), Mitochondrial, encoded by ECI1. PMID 15351645.
- CoA + H2O + NAD+ + 2,6,9,12-Octadecatetraenoyl Coenzyme A => acetyl-CoA + H+ + NADH + 4,7,10-Hexadecatrienoyl Coenzyme A in the mitochondria. Fatty Acid Beta Oxidation (C18:4->C16:3), Mitochondrial, encoded by HADHA and HADHB. PMID 20195903, 20490924, 17143551.
- (4Z,7Z,10Z,13Z,16Z,19Z)-docosahexaenoyl-CoA + FAD => FADH2 + 2,4,7,10,13,16,19-Docosaheptenoyl Coenzyme A in the mitochondria. Fatty Acid Beta Oxidation (C22:6->C22:7), Mitochondrial, encoded by ACADVL. PMID 17374501.
- H+ + NADPH + 2,4,7,10,13,16,19-Docosaheptenoyl Coenzyme A => NADP+ + 3,7,10,13,16,19-Docosahexenoyl Coenzyme A in the mitochondria. Fatty Acid Beta Oxidation (C22:7->C22:6), Mitochondrial, encoded by DECR1. PMID 7818482.
- 3,7,10,13,16,19-Docosahexenoyl Coenzyme A => 2,7,10,13,16,19-Docosahexenoyl Coenzyme A in the mitochondria. Isomerization (C22:6), Mitochondrial, encoded by ECI1. PMID 15351645.
- CoA + H2O + NAD+ + 2,7,10,13,16,19-Docosahexenoyl Coenzyme A => acetyl-CoA + H+ + NADH + 5,8,11,14,17-Eicosapentenoyl Coenzyme A in the mitochondria. Fatty Acid Beta Oxidation (C22:6->C20:5), Mitochondrial, encoded by ACADVL and HADHA and HADHB. PMID 20195903, 20490924, 17143551.
- CoA + FAD + H2O + NAD+ + 5,8,11,14,17-Eicosapentenoyl Coenzyme A => acetyl-CoA + FADH2 + H+ + NADH + 3,6,9,12,15-Octadecapentenoyl Coenzyme A in the mitochondria. Fatty Acid Beta Oxidation (C20:5->C18:5), Mitochondrial, encoded by ACADVL and HADHA and HADHB. PMID 20195903, 20490924, 17143551.
- 3,6,9,12,15-Octadecapentenoyl Coenzyme A => 2,6,9,12,15-Octadecapentenoyl Coenzyme A in the mitochondria. Isomerization (C18:5), Mitochondrial, encoded by ECI1. PMID 15351645.
- CoA + H2O + NAD+ + 2,6,9,12,15-Octadecapentenoyl Coenzyme A => acetyl-CoA + H+ + NADH + 4,7,10,13-Hexadecatetraenoyl Coenzyme A in the mitochondria. Fatty Acid Beta Oxidation (C18:5->C16:4), Mitochondrial, encoded by ACADVL and HADHA and HADHB. PMID 20195903, 20490924, 17143551.
- H2O + 5,8,11,14,17-Eicosapentenoyl Coenzyme A => CoA + H+ + 5,8,11,14,17-Eicosapentenoic Acid in the mitochondria. Hydrolysis of 5, 8, 11, 14, 17-Eicosapentenoylcoa to 5, 8, 11, 14, 17-Eicosapentenoic Acid (EC 3.1.2.2), encoded by ACOT7 or ACOT8 or ACOT13 or ACOT2. PMID 11755680.
- (15Z)-tetracosenoyl-CoA + CoA + H2O + NAD+ + O2 => acetyl-CoA + H+ + H2O2 + NADH + 13-Docosenoyl Coenzyme A in the peroxisome. Fatty Acid Beta Oxidation (C24:1->C22:1), Peroxisomal, encoded by ACAA1 and EHHADH and HSD17B4 and ACOX1. PMID 20626744.
- CoA + H2O + NAD+ + O2 + 13-Docosenoyl Coenzyme A => acetyl-CoA + H+ + H2O2 + NADH + 11-Eicosenoyl Coenzyme A in the peroxisome. Fatty Acid Beta Oxidation (C22:1->C20:1), Peroxisomal, encoded by ACAA1 and EHHADH and HSD17B4 and ACOX1. PMID 20626744.
- CoA + H2O + NAD+ + O2 + 11-Eicosenoyl Coenzyme A => acetyl-CoA + H+ + H2O2 + NADH + 9-Octadecenoyl Coenzyme A in the peroxisome. Fatty Acid Beta Xoidation (C20:1->C18:1), Peroxisomal, encoded by ACAA1 and EHHADH and HSD17B4 and ACOX1. PMID 20626744, 3821403.
- CoA + H2O + NAD+ + O2 + 9-Octadecenoyl Coenzyme A => acetyl-CoA + H+ + H2O2 + NADH + 7-Hexadecenoyl Coenzyme A in the peroxisome. Fatty Acid Beta Xoidation (C18:1->C16:1), Peroxisomal, encoded by ACAA1 and EHHADH and HSD17B4 and ACOX1. PMID 10709653, 11296696, 11330072, 16766224, 3821403.
- CoA + H2O + NAD+ + O2 + 7-Hexadecenoyl Coenzyme A => acetyl-CoA + H+ + H2O2 + NADH + 5-Tetradecenoyl Coenzyme A in the peroxisome. Fatty Acid Beta Xoidation (C16:1->C14:1), Peroxisomal, encoded by ACAA1 and EHHADH and HSD17B4 and ACOX1. PMID 10709653, 11296696, 11330072, 16766224.
- CoA + H2O + NAD+ + O2 + 5-Tetradecenoyl Coenzyme A => (3Z)-dodecenoyl-CoA + acetyl-CoA + H+ + H2O2 + NADH in the peroxisome. Fatty Acid Beta Xoidation (C14:1->C12:1), Peroxisomal, encoded by ACAA1 and EHHADH and HSD17B4 and ACOX1. PMID 10709653, 11296696, 11330072, 16766224.
- 3-methylcrotonyl-CoA + H2O => 3-Hydroxyisovaleryl Coenzyme A in the mitochondria. Fatty Acid Beta Oxidation (C5->C5Oh), Mitochondrial, no gene assigned. PMID 8582058.
- 3-Hydroxyisovaleryl Coenzyme A [mitochondria] <=> 3-Hydroxyisovaleryl Coenzyme A [cytosol]. Transport of 3-Hydroxyisovalerylcoa from Mitochondria into the Cytosol, encoded by DBI. PMID 20511713, 11859412, 16908521, 8001684.
- (6Z,9Z)-octadecadienoyl-CoA + CoA + FAD + H2O + NAD+ => acetyl-CoA + FADH2 + H+ + NADH + Trans7,10-Hexadecadienoyl Coenzyme A in the mitochondria. Fatty Acid Beta Oxidation Trans (C18:2->C16:2), Mitochondrial, encoded by ACADVL and HADHA and HADHB. PMID 20195903, 20490924, 17143551.
- FAD + H2O + Trans7,10-Hexadecadienoyl Coenzyme A => FADH2 + 3-Hydroxy Trans7,10-Hexadecadienoyl Coenzyme A in the mitochondria. Fatty Acid Beta Oxidation (C16:2->C16:2Oh), Mitochondrial, encoded by ACADVL and HADHA. PMID 21281499.
- 3-Hydroxy Trans7,10-Hexadecadienoyl Coenzyme A [mitochondria] <=> 3-Hydroxy Trans7,10-Hexadecadienoyl Coenzyme A [cytosol]. Transport of 3-Hydroxy Trans7, 10-Hexadecadienoylcoa from Mitochondria into Cytosol, encoded by DBI. PMID 20511713, 11859412, 16908521, 8001684.
- CoA + FAD + H2O + NAD+ + Trans7,10-Hexadecadienoyl Coenzyme A => acetyl-CoA + FADH2 + H+ + NADH + Trans5,8Tetradecadienoyl Coenzyme A in the mitochondria. Fatty Acid Beta Oxidation Trans (C16:2->C14:2), Mitochondrial, encoded by ACADVL and HADHA and HADHB. PMID 20195903, 20490924, 17143551.
- FAD + H2O + Trans5,8Tetradecadienoyl Coenzyme A => FADH2 + 3-Hydroxy Trans5,8Tetradecadienoyl Coenzyme A in the mitochondria. Fatty Acid Beta Oxidation (C14:2->C14:2Oh), Mitochondrial, encoded by ACADVL and HADHA. PMID 21281499.
- 3-Hydroxy Trans5,8Tetradecadienoyl Coenzyme A [mitochondria] <=> 3-Hydroxy Trans5,8Tetradecadienoyl Coenzyme A [cytosol]. Transport of 3-Hydroxytetradeca Dienoyl Coenzyme A from Mitochondria into Cytosol, encoded by DBI. PMID 20511713, 11859412, 16908521, 8001684.
- CoA + FAD + H2O + NAD+ + Trans5,8Tetradecadienoyl Coenzyme A => acetyl-CoA + FADH2 + H+ + NADH + Trans3,6Dodecadienoyl Coenzyme A in the mitochondria. Fatty Acid Beta Oxidation Trans (C14:2->C12:2), Mitochondrial, encoded by ACADVL and HADHA and HADHB. PMID 20195903, 20490924, 17143551.
- Trans3,6Dodecadienoyl Coenzyme A => Trans2,6Dodecadienoyl Coenzyme A in the mitochondria. Isomerization Trans (C12:2), Mitochondrial, encoded by ECI1. PMID 15351645.
- CoA + H2O + NAD+ + Trans2,6Dodecadienoyl Coenzyme A => acetyl-CoA + H+ + NADH + Trans4Decenoyl Coenzyme A in the mitochondria. Fatty Acid Beta Oxidation Trans (C12:2->C10:1), Mitochondrial, encoded by ECHS1 and HADH and ACAA2. PMID 20195903, 20490924, 17143551.
- FAD + Trans4Decenoyl Coenzyme A => FADH2 + Cis2Trans4Decadienoyl Coenzyme A in the mitochondria. Fatty Acid Beta Oxidation Trans (C10:1->C10:2), Mitochondrial, encoded by ACADM. PMID 15337167.
- H+ + NADPH + Cis2Trans4Decadienoyl Coenzyme A => NADP+ + trans-3-decenoyl-CoA in the mitochondria. Fatty Acid Beta Oxidation Trans (C10:2->C10:1), Mitochondrial, encoded by DECR1. PMID 7818482.
- H2O + Trans7,10-Hexadecadienoyl Coenzyme A => CoA + H+ + 7Z,10Z-Hexadecadienoic Acid in the mitochondria. Hydrolysis of Trans7, 10-Hexadecadienoylcoa to 7Z, 10Z-Hexadecadienoic Acid (EC 3.1.2.2), encoded by ACOT7 or ACOT8 or ACOT13 or ACOT2. PMID 11755680.
- glutaryl-CoA [mitochondria] <=> glutaryl-CoA [cytosol]. Transport of Glutaryl Coenzyme A from Mitochondria into Cytosol, encoded by DBI. PMID 20511713, 11859412, 16908521, 8001684.
- isovaleryl-CoA [mitochondria] => isovaleryl-CoA [cytosol]. Transport of Isovaleryl Coenzyme A from Mitochondria into Cytosol, encoded by DBI. PMID 20511713, 11859412, 16908521, 8001684.
- ATP [cytosol] + cis-vaccenic acid [extracellular] + CoA [cytosol] => AMP [cytosol] + PPi [cytosol] + 11-Octadecenoyl Coenzyme A [cytosol]. Uptake of Vaccenic Acid, encoded by SLC27A5 or SLC27A6 or SLC27A1 or SLC27A2 or SLC27A3 or SLC27A4. PMID 16868315, 17901542, 16357361, 17495600.
- 3-Hydroxy-Octadecenoyl Carnitine [cytosol] => 3-Hydroxy-Octadecenoyl Carnitine [extracellular]. Transport of 3-Hydroxy-Octadecenoyl Carnitine into Extra Cellular Space, no gene assigned. PMID 19720082. Closed in the default model.
- ATP + CoA + succinate => AMP + PPi + succinyl-CoA in the cytosol. Activation of Succinate, no gene assigned. PMID 16103133. Closed in the default model.
- tetradecenoylcarnitine(5) [cytosol] => tetradecenoylcarnitine(5) [extracellular]. Transport of Myristoyl Carnitine into Extra Cellular Space, no gene assigned. PMID 19720082. Closed in the default model.
- Tetradecenoyl Carnitine [cytosol] => Tetradecenoyl Carnitine [extracellular]. Transport of Tetradecenoyl Carnitine into Extra Cellular Space, no gene assigned. PMID 19720082. Closed in the default model.
- (11Z,14Z)-eicosadienoyl-CoA + H2O => CoA + H+ + Cis,Cis-11,14-Eicosadienoic Acid in the cytosol. Acylcoa Hydrolase, Cis, Cis-11, 14-Eicosadienoyl Coenzyme A (EC 3.1.2.2), no gene assigned.
- H2O + hexanoyl-CoA => CoA + H+ + Hexanoate (N-C6:0) in the cytosol. Acylcoa Hydrolase, Cytosolic (EC 3.1.2.2), no gene assigned. Closed in the default model.
- H2O + Tetradecadienoyl Coenzyme A => CoA + H+ + Cia-5,8, Tetradecadienoic Acid in the cytosol. Hydrolysis of Tetradecadienoyl Coenzyme A to Cis-5, 8-Tetradecadienoic Acid (EC 3.1.2.2), no gene assigned. Closed in the default model.
- H2O + Tetradecenoyl Coenzyme A (N-C14:1) => (9E)-tetradecenoic acid + CoA + H+ in the cytosol. Hydrolysis of Fatty Acyl Coenzyme A (14:1), encoded by ACOT1.
- H2O + hexanoyl-CoA => CoA + H+ + hexanoic acid in the cytosol. Formation of Hexanoic Acid, no gene assigned. PMID 8371066. Closed in the default model.
- H+ + hexanoic acid + NADPH + O2 => H2O + NADP+ + 5-Hydroxyhexanoic Acid in the cytosol. Formation of 5-Hydroxy-Hexanoate, no gene assigned. PMID 8371066. Closed in the default model.
- H+ + NADPH + O2 + octanoic acid => H2O + NADP+ + 7-Hydroxy-Octanoate in the cytosol. Formation of 7-Hydroxy-Octanoate, no gene assigned. PMID 8799296, 2094705. Closed in the default model.
- butyryl-CoA + CO2 => H+ + Ethylmalonyl Coenzyme A in the cytosol. Formation of Ethylmalonyl Coa, no gene assigned. PMID 500826, 8283379, 22133302, 8725270. Closed in the default model.
- H2O + Ethylmalonyl Coenzyme A => CoA + H+ + Ethylmalonic Acid in the cytosol. Formation of Ethylmalonic Acid, no gene assigned. PMID 500826, 8283379, 22133302, 8725270. Closed in the default model.
- Ethylmalonyl Coenzyme A => Methyl-Succinyl Coenzyme A in the cytosol. Formation of Methyl-Succinyl Coa (EC 1.1.1.27), no gene assigned. PMID 8799296, 2094705. Closed in the default model.
- H2O + Methyl-Succinyl Coenzyme A => CoA + H+ + Methyl-Succinate in the cytosol. Formation of Methyl-Succinate, no gene assigned. PMID 8799296, 2094705. Closed in the default model.
- FAD + heptadecanoyl-CoA => FADH2 + Trans-Delta-2-Heptadecanoyl Coenzyme A in the mitochondria. Dehydrogenation of Heptadecanoyl Coa (EC 1.3.8.8), encoded by ACADL.
- H2O + Trans-Delta-2-Heptadecanoyl Coenzyme A => CoA + H+ + Trans-Delta-2-Heptadecanoic Acid in the mitochondria. Hydrolysis of Heptadecenoyl Coa (EC 3.1.2.2), encoded by ACOT7 or ACOT8 or ACOT13 or ACOT2. PMID 11755680.
- H2O + trans,cis,cis-2,11,14-eicosatrienoyl-CoA => CoA + H+ + Trans,Cis,Cis-2,11,14-Eicosatrienoic Acid in the cytosol. Hydrolysis of Trans, Cis, Cis-2, 11, 14-Eicosatrienoyl Coenzyme A to Trans, Cis, Cis-2, 11, 14-Eicosatrienoic Acid (EC 3.1.2.2), encoded by ACOT7 or ACOT13 or ACOT11 or ACOT1. PMID 11755680. Closed in the default model.
- FADH2 + Electron Transfer Flavoprotein Oxidized => FAD + Electron Transfer Flavoprotein Reduced in the mitochondria. Electron Transfer Flavoprotein, encoded by ETFB and ETFA. PMID 3170610, 7601336.
- ubiquinone + Electron Transfer Flavoprotein Reduced => ubiquinol + Electron Transfer Flavoprotein Oxidized in the mitochondria. Electron Transfer Flavoprotein-Ubiquinone Oxidoreductase (EC 1.5.5.1), encoded by ETFDH. PMID 10444348, 12049629.
- H2O + phytanoyl-CoA => CoA + H+ + Phytanate in the peroxisome. Peroxisomal Acyl Coenzyme A Thioesterase, encoded by ACOT2. PMID 10944470.
- ATP + CoA + Phytanate => AMP + phytanoyl-CoA + PPi in the peroxisome. Fatty Acid Activation (C16Br), Peroxisomal, encoded by SLC27A2. PMID 11591435.
Boundary reactions, extracellular, both ways: Cis,Cis-11,14-Eicosadienoic Acid.